bin66.mdl (vicru93/Community-scale-metabolic-modelling-in-AD): Fatty Acid Metabolism
Organism: an organism or community that the file does not name
4 reactions and 1 gene.
The model file names no subsystems; reactions are grouped by the subsystem or pathway that their identifiers have in BiGG, VMH, KEGG or MetaCyc, so a group may be only a fragment of its pathway.

- H2O + phosphatidylethanolamine dioctadecanoyl ⇌ H+ + ocdca + 2-Acyl-sn-glycero-3-phosphoethanolamine (n-C18:0) in the cytosol. Phospholipase A1 (phosphatidylethanolamine, n-C18:0) (periplasm) (EC 3.1.1.32), encoded by bin66.fa_assembly.RAST.CDS.2460.
- H2O + phosphatidylethanolamine dihexadecanoyl ⇌ H+ + Palmitate + 2-Acyl-sn-glycero-3-phosphoethanolamine (n-C16:0) in the cytosol. Phospholipase A1 (phosphatidylethanolamine, n-C16:0) (periplasm) (EC 3.1.1.32), encoded by bin66.fa_assembly.RAST.CDS.2460.
- 2 NADPH + 3 H+ + Malonyl-CoA + Palmitate → H2O + 2 NADP + CoA + CO2 + ocdca in the cytosol. fatty acid synthase (n-C18:0), no gene assigned.
- 7 NADH + PPi + AMP + 8 Acetyl-CoA + 2 H+ + 6 FADH2 → 7 H2O + ATP + 7 NAD + 8 CoA + 6 FAD + hexadecenoate in the cytosol. Fatty acid oxidation (n-C16:1), no gene assigned.